Galactose metabolism in Synechococcus elongatus PCC 7942 = FACHB-805
Subsystem of Synechococcus elongatus PCC 7942_GCF_000012525.1.seed (wupeng1998/PEAR), a genome-scale metabolic model of Synechococcus elongatus PCC 7942 = FACHB-805. It holds 3 reactions and 3 genes.
The model file names no subsystems; reactions are grouped by the subsystem or pathway that their identifiers have in BiGG, VMH, KEGG or MetaCyc, so a group may be only a fragment of its pathway.

1. ATP:D-tagatose-6-phosphate 1-phosphotransferase (rxn02314_c0), EC 2.7.1.11, 2.7.1.144, 2.7.1.56
   ATP + D-Tagatose 6-phosphate => ADP + H+ + D-Tagatose 1,6-biphosphate  (cytosol)
   Genes: WP_011377635.1

2. UDPglucose 4-epimerase (rxn00214_c0), EC 5.1.3.2
   UDP-glucose <=> UDP-galactose  (cytosol)
   Genes: WP_011243505.1

3. N-Acetyl-D-galactosamine 6-phosphate amidohydrolase (rxn03504_c0), EC 3.5.1.25
   H2O + N-Acetyl-D-galactosamine 6-phosphate <=> Acetate + D-Galactosamine 6-phosphate  (cytosol)
   Genes: WP_039755439.1

Genes: WP_011377635.1, WP_011243505.1, WP_039755439.1